Transport, extracellular in an organism or community that the file does not name (part 18 of 18)
Subsystem of Recon (CompBtBs/COBRAxy), a genome-scale metabolic model of an organism or community that the file does not name. It holds 2652 reactions and 291 genes.

reaction | equation | compartment | EC | gene rule | PMID
Transport of 1-Docosahexenoylglycerophosphocholine (Delta 4, 7, 10, 13, 16, 19), Sn1-Lpc (22:6), Vescicular | 1-Docosahexenoylglycerophosphocholine (Delta 4, 7, 10, 13, 16, 19), Sn1-Lpc (22:6) [extracellular space] -> 1-Docosahexenoylglycerophosphocholine (Delta 4, 7, 10, 13, 16, 19), Sn1-Lpc (22:6) [cytosol] | several | 3.6.3.44, 3.6.3.1 | - | 10856719
Transport of 2-Linoleoylglycerophosphocholine | Water [cytosol] + Adenosine Triphosphate [cytosol] + 2-Linoleoylglycerophosphocholine [cytosol] -> Proton [cytosol] + Adenosine Diphosphate [cytosol] + Orthophosphate [cytosol] + 2-Linoleoylglycerophosphocholine [extracellular space] | several | 3.6.3.44, 3.6.3.1 | G_5244__46__1 [ABCB4] or G_19__46__1 [ABCA1] or G_5205__46__1 [ATP8B1] or G_57198__46__1 [ATP8B2] or G_57194__46__1 [ATP10A] | 9070263, 11355874, 25947375
Transport of 2-Linoleoylglycerophosphocholine, Vescicular | 2-Linoleoylglycerophosphocholine [extracellular space] -> 2-Linoleoylglycerophosphocholine [cytosol] | several | - | - | 10856719
Transport of 2-Oleoylglycerophosphocholine | Water [cytosol] + Adenosine Triphosphate [cytosol] + 2-Oleoylglycerophosphocholine [cytosol] -> Proton [cytosol] + Adenosine Diphosphate [cytosol] + Orthophosphate [cytosol] + 2-Oleoylglycerophosphocholine [extracellular space] | several | 3.6.3.44, 3.6.3.1 | G_5244__46__1 [ABCB4] or G_19__46__1 [ABCA1] or G_5205__46__1 [ATP8B1] or G_57198__46__1 [ATP8B2] or G_57194__46__1 [ATP10A] | 9070263, 11355874, 25947375
Transport of 2-Oleoylglycerophosphocholine, Vescicular | 2-Oleoylglycerophosphocholine [extracellular space] -> 2-Oleoylglycerophosphocholine [cytosol] | several | - | - | 10856719
Transport of 2-Stearoylglycerophosphocholine | Water [cytosol] + Adenosine Triphosphate [cytosol] + 2-Stearoylglycerophosphocholine [cytosol] -> Proton [cytosol] + Adenosine Diphosphate [cytosol] + Orthophosphate [cytosol] + 2-Stearoylglycerophosphocholine [extracellular space] | several | 3.6.3.44, 3.6.3.1 | G_5244__46__1 [ABCB4] or G_19__46__1 [ABCA1] or G_5205__46__1 [ATP8B1] or G_57198__46__1 [ATP8B2] or G_57194__46__1 [ATP10A] | 9070263, 11355874, 25947375
Transport of 2-Stearoylglycerophosphocholine, Vescicular | 2-Stearoylglycerophosphocholine [extracellular space] -> 2-Stearoylglycerophosphocholine [cytosol] | several | - | - | 10856719
Transport of 1-Arachidonoyl-Glycero-3-Phosphocholine | Water [cytosol] + Adenosine Triphosphate [cytosol] + 1-Arachidonoyl-Glycero-3-Phosphocholine [cytosol] -> Proton [cytosol] + Adenosine Diphosphate [cytosol] + Orthophosphate [cytosol] + 1-Arachidonoyl-Glycero-3-Phosphocholine [extracellular space] | several | 3.6.3.44, 3.6.3.1 | G_5244__46__1 [ABCB4] or G_19__46__1 [ABCA1] or G_5205__46__1 [ATP8B1] or G_57198__46__1 [ATP8B2] or G_57194__46__1 [ATP10A] | 9070263, 11355874, 25947375
Transport of 1-Arachidonoyl-Glycero-3-Phosphocholine, Vescicular | 1-Arachidonoyl-Glycero-3-Phosphocholine [extracellular space] -> 1-Arachidonoyl-Glycero-3-Phosphocholine [cytosol] | several | - | - | 10856719
Transport of 1-Docosahexaenoylglycerophosphocholine | Water [cytosol] + Adenosine Triphosphate [cytosol] + 1-Docosahexaenoylglycerophosphocholine [cytosol] -> Proton [cytosol] + Adenosine Diphosphate [cytosol] + Orthophosphate [cytosol] + 1-Docosahexaenoylglycerophosphocholine [extracellular space] | several | 3.6.3.44, 3.6.3.1 | G_5244__46__1 [ABCB4] or G_19__46__1 [ABCA1] or G_5205__46__1 [ATP8B1] or G_57198__46__1 [ATP8B2] or G_57194__46__1 [ATP10A] | 9070263, 11355874, 25947375
Transport of 1-Docosahexaenoylglycerophosphocholine, Vescicular | 1-Docosahexaenoylglycerophosphocholine [extracellular space] -> 1-Docosahexaenoylglycerophosphocholine [cytosol] | several | - | - | 10856719
Transport of 1-Eicosadienoylglycerophosphocholine (Delta 11, 14) | Water [cytosol] + Adenosine Triphosphate [cytosol] + 1-Eicosadienoylglycerophosphocholine (Delta 11,14) [cytosol] -> Proton [cytosol] + Adenosine Diphosphate [cytosol] + Orthophosphate [cytosol] + 1-Eicosadienoylglycerophosphocholine (Delta 11,14) [extracellular space] | several | 3.6.3.44, 3.6.3.1 | G_5244__46__1 [ABCB4] or G_19__46__1 [ABCA1] or G_5205__46__1 [ATP8B1] or G_57198__46__1 [ATP8B2] or G_57194__46__1 [ATP10A] | 9070263, 11355874, 25947375
Transport of 1-Eicosadienoylglycerophosphocholine (Delta 11, 14), Vescicular | 1-Eicosadienoylglycerophosphocholine (Delta 11,14) [extracellular space] -> 1-Eicosadienoylglycerophosphocholine (Delta 11,14) [cytosol] | several | - | - | 10856719
Transport of 1-Eicosatrienoylglycerophosphocholine (Delta 11, 14, 17) | Water [cytosol] + Adenosine Triphosphate [cytosol] + 1-Eicosatrienoylglycerophosphocholine (Delta 11, 14, 17) [cytosol] -> Proton [cytosol] + Adenosine Diphosphate [cytosol] + Orthophosphate [cytosol] + 1-Eicosatrienoylglycerophosphocholine (Delta 11, 14, 17) [extracellular space] | several | 3.6.3.44, 3.6.3.1 | G_5244__46__1 [ABCB4] or G_19__46__1 [ABCA1] or G_5205__46__1 [ATP8B1] or G_57198__46__1 [ATP8B2] or G_57194__46__1 [ATP10A] | 9070263, 11355874, 25947375
Transport of 1-Eicosatrienoylglycerophosphocholine (Delta 11, 14, 17), Vescicular | 1-Eicosatrienoylglycerophosphocholine (Delta 11, 14, 17) [extracellular space] -> 1-Eicosatrienoylglycerophosphocholine (Delta 11, 14, 17) [cytosol] | several | - | - | 10856719
Transport of 1-Heptadecanoylglycerophosphocholine | Water [cytosol] + Adenosine Triphosphate [cytosol] + 1-Heptadecanoylglycerophosphocholine [cytosol] -> Proton [cytosol] + Adenosine Diphosphate [cytosol] + Orthophosphate [cytosol] + 1-Heptadecanoylglycerophosphocholine [extracellular space] | several | 3.6.3.44, 3.6.3.1 | G_5244__46__1 [ABCB4] or G_19__46__1 [ABCA1] or G_5205__46__1 [ATP8B1] or G_57198__46__1 [ATP8B2] or G_57194__46__1 [ATP10A] | 9070263, 11355874, 25947375
Transport of 1-Heptadecanoylglycerophosphocholine, Vescicular | 1-Heptadecanoylglycerophosphocholine [extracellular space] -> 1-Heptadecanoylglycerophosphocholine [cytosol] | several | - | - | 10856719
Transport of 1-Linoleoylglycerophosphocholine (Delta 9, 12) | Water [cytosol] + Adenosine Triphosphate [cytosol] + 1-Linoleoylglycerophosphocholine (Delta 9,12) [cytosol] -> Proton [cytosol] + Adenosine Diphosphate [cytosol] + Orthophosphate [cytosol] + 1-Linoleoylglycerophosphocholine (Delta 9,12) [extracellular space] | several | 3.6.3.44, 3.6.3.1 | G_5244__46__1 [ABCB4] or G_19__46__1 [ABCA1] or G_5205__46__1 [ATP8B1] or G_57198__46__1 [ATP8B2] or G_57194__46__1 [ATP10A] | 9070263, 11355874, 25947375
Transport of 1-Linoleoylglycerophosphocholine (Delta 9, 12), Vescicular | 1-Linoleoylglycerophosphocholine (Delta 9,12) [extracellular space] -> 1-Linoleoylglycerophosphocholine (Delta 9,12) [cytosol] | several | 3.6.3.44, 3.6.3.1 | - | 10856719
Transport of 1-Myristoylglycerophosphocholine | Water [cytosol] + Adenosine Triphosphate [cytosol] + 1-Myristoylglycerophosphocholine [cytosol] -> Proton [cytosol] + Adenosine Diphosphate [cytosol] + Orthophosphate [cytosol] + 1-Myristoylglycerophosphocholine [extracellular space] | several | 3.6.3.44, 3.6.3.1 | G_5244__46__1 [ABCB4] or G_19__46__1 [ABCA1] or G_5205__46__1 [ATP8B1] or G_57198__46__1 [ATP8B2] or G_57194__46__1 [ATP10A] | 9070263, 11355874, 25947375
Transport of 1-Myristoylglycerophosphocholine, Vescicular | 1-Myristoylglycerophosphocholine [extracellular space] -> 1-Myristoylglycerophosphocholine [cytosol] | several | - | - | 10856719
Transport of 1-Pentadecanoylglycerophosphocholine, Sn1-Lpc (15:0) | Water [cytosol] + Adenosine Triphosphate [cytosol] + 1-Pentadecanoylglycerophosphocholine, Sn1-Lpc (15:0) [cytosol] -> Proton [cytosol] + Adenosine Diphosphate [cytosol] + Orthophosphate [cytosol] + 1-Pentadecanoylglycerophosphocholine, Sn1-Lpc (15:0) [extracellular space] | several | 3.6.3.44, 3.6.3.1 | G_5244__46__1 [ABCB4] or G_19__46__1 [ABCA1] or G_5205__46__1 [ATP8B1] or G_57198__46__1 [ATP8B2] or G_57194__46__1 [ATP10A] | 9070263, 11355874, 25947375
Transport of 1-Pentadecanoylglycerophosphocholine, Sn1-Lpc (15:0), Vescicular | 1-Pentadecanoylglycerophosphocholine, Sn1-Lpc (15:0) [extracellular space] -> 1-Pentadecanoylglycerophosphocholine, Sn1-Lpc (15:0) [cytosol] | several | - | - | 10856719
Transport of 1-Octadeca-Trienoylglycerophosphocholine, Sn1-Lpc (18:3, Delta 9, 12, 15) | Water [cytosol] + Adenosine Triphosphate [cytosol] + 1-Octadeca-Trienoylglycerophosphocholine, Sn1-Lpc (18:3, Delta 9, 12, 15) [cytosol] -> Proton [cytosol] + Adenosine Diphosphate [cytosol] + Orthophosphate [cytosol] + 1-Octadeca-Trienoylglycerophosphocholine, Sn1-Lpc (18:3, Delta 9, 12, 15) [extracellular space] | several | 3.6.3.44, 3.6.3.1 | G_5244__46__1 [ABCB4] or G_19__46__1 [ABCA1] or G_5205__46__1 [ATP8B1] or G_57198__46__1 [ATP8B2] or G_57194__46__1 [ATP10A] | 9070263, 11355874, 25947375
Transport of 1-Octadeca-Trienoylglycerophosphocholine, Sn1-Lpc (18:3, Delta 9, 12, 15), Vescicular | 1-Octadeca-Trienoylglycerophosphocholine, Sn1-Lpc (18:3, Delta 9, 12, 15) [extracellular space] -> 1-Octadeca-Trienoylglycerophosphocholine, Sn1-Lpc (18:3, Delta 9, 12, 15) [cytosol] | several | - | - | 10856719
Transport of 1-Octadeca-Trienoylglycerophosphocholine, Sn1-Lpc (18:3, Delta 6, 9, 12) | Water [cytosol] + Adenosine Triphosphate [cytosol] + 1-Octadeca-Trienoylglycerophosphocholine, Sn1-Lpc (18:3, Delta 6, 9, 12) [cytosol] -> Proton [cytosol] + Adenosine Diphosphate [cytosol] + Orthophosphate [cytosol] + 1-Octadeca-Trienoylglycerophosphocholine, Sn1-Lpc (18:3, Delta 6, 9, 12) [extracellular space] | several | 3.6.3.44, 3.6.3.1 | G_5244__46__1 [ABCB4] or G_19__46__1 [ABCA1] or G_5205__46__1 [ATP8B1] or G_57198__46__1 [ATP8B2] or G_57194__46__1 [ATP10A] | 9070263, 11355874, 25947375
Transport of 1-Octadeca-Trienoylglycerophosphocholine, Sn1-Lpc (18:3, Delta 6, 9, 12), Vescicular | 1-Octadeca-Trienoylglycerophosphocholine, Sn1-Lpc (18:3, Delta 6, 9, 12) [extracellular space] -> 1-Octadeca-Trienoylglycerophosphocholine, Sn1-Lpc (18:3, Delta 6, 9, 12) [cytosol] | several | - | - | 10856719
Transport of 1-NoNADecanoylglycerophosphocholine, Sn1-Lpc (19:0) | Water [cytosol] + Adenosine Triphosphate [cytosol] + 1-Nonadecanoylglycerophosphocholine, Sn1-Lpc (19:0) [cytosol] -> Proton [cytosol] + Adenosine Diphosphate [cytosol] + Orthophosphate [cytosol] + 1-Nonadecanoylglycerophosphocholine, Sn1-Lpc (19:0) [extracellular space] | several | 3.6.3.44, 3.6.3.1 | G_5244__46__1 [ABCB4] or G_19__46__1 [ABCA1] or G_5205__46__1 [ATP8B1] or G_57198__46__1 [ATP8B2] or G_57194__46__1 [ATP10A] | 9070263, 11355874, 25947375
Transport of 1-NoNADecanoylglycerophosphocholine, Sn1-Lpc (19:0), Vescicular | 1-Nonadecanoylglycerophosphocholine, Sn1-Lpc (19:0) [extracellular space] -> 1-Nonadecanoylglycerophosphocholine, Sn1-Lpc (19:0) [cytosol] | several | 3.6.3.44, 3.6.3.1 | - | 10856719
Transport of 1-Eicosenoylglycerophosphocholine (Delta 11) , Sn1-Lpc (20:1) | Water [cytosol] + Adenosine Triphosphate [cytosol] + 1-Eicosenoylglycerophosphocholine (Delta 11) ,Sn1-Lpc (20:1) [cytosol] -> Proton [cytosol] + Adenosine Diphosphate [cytosol] + Orthophosphate [cytosol] + 1-Eicosenoylglycerophosphocholine (Delta 11) ,Sn1-Lpc (20:1) [extracellular space] | several | 3.6.3.44, 3.6.3.1 | G_5244__46__1 [ABCB4] or G_19__46__1 [ABCA1] or G_5205__46__1 [ATP8B1] or G_57198__46__1 [ATP8B2] or G_57194__46__1 [ATP10A] | 9070263, 11355874, 25947375
Transport of 1-Eicosenoylglycerophosphocholine (Delta 11) , Sn1-Lpc (20:1), Vescicular | 1-Eicosenoylglycerophosphocholine (Delta 11) ,Sn1-Lpc (20:1) [extracellular space] -> 1-Eicosenoylglycerophosphocholine (Delta 11) ,Sn1-Lpc (20:1) [cytosol] | several | 3.6.3.44, 3.6.3.1 | - | 10856719
Transport of 1-Dihomo-Linolenoylglycerophosphocholine (20:3, Delta 8, 11, 14), Lysopc A C20:3 | Water [cytosol] + Adenosine Triphosphate [cytosol] + 1-Dihomo-Linolenoylglycerophosphocholine (20:3, Delta 8, 11, 14), Lysopc A C20:3 [cytosol] -> Proton [cytosol] + Adenosine Diphosphate [cytosol] + Orthophosphate [cytosol] + 1-Dihomo-Linolenoylglycerophosphocholine (20:3, Delta 8, 11, 14), Lysopc A C20:3 [extracellular space] | several | 3.6.3.44, 3.6.3.1 | G_5244__46__1 [ABCB4] or G_19__46__1 [ABCA1] or G_5205__46__1 [ATP8B1] or G_57198__46__1 [ATP8B2] or G_57194__46__1 [ATP10A] | 9070263, 11355874, 25947375
Transport of 1-Dihomo-Linolenoylglycerophosphocholine (20:3, Delta 8, 11, 14), Lysopc A C20:3, Vescicular | 1-Dihomo-Linolenoylglycerophosphocholine (20:3, Delta 8, 11, 14), Lysopc A C20:3 [extracellular space] -> 1-Dihomo-Linolenoylglycerophosphocholine (20:3, Delta 8, 11, 14), Lysopc A C20:3 [cytosol] | several | 3.6.3.44, 3.6.3.1 | - | 10856719
Transport of 1-Eicosatetraenoylglycerophosphocholine (Delta 8, 11, 14, 17), Sn1-Lpc (20:4) | Water [cytosol] + Adenosine Triphosphate [cytosol] + 1-Eicosatetraenoylglycerophosphocholine (Delta 8, 11, 14, 17), Sn1-Lpc (20:4) [cytosol] -> Proton [cytosol] + Adenosine Diphosphate [cytosol] + Orthophosphate [cytosol] + 1-Eicosatetraenoylglycerophosphocholine (Delta 8, 11, 14, 17), Sn1-Lpc (20:4) [extracellular space] | several | 3.6.3.44, 3.6.3.1 | G_5244__46__1 [ABCB4] or G_19__46__1 [ABCA1] or G_5205__46__1 [ATP8B1] or G_57198__46__1 [ATP8B2] or G_57194__46__1 [ATP10A] | 9070263, 11355874, 25947375
Transport of 1-Eicosatetraenoylglycerophosphocholine (Delta 8, 11, 14, 17), Sn1-Lpc (20:4), Vescicular | 1-Eicosatetraenoylglycerophosphocholine (Delta 8, 11, 14, 17), Sn1-Lpc (20:4) [extracellular space] -> 1-Eicosatetraenoylglycerophosphocholine (Delta 8, 11, 14, 17), Sn1-Lpc (20:4) [cytosol] | several | 3.6.3.44, 3.6.3.1 | - | 10856719
Transport of 1-Eicosapentenoylglycerophosphocholine (Delta 5, 8, 11, 14, 17), Sn1-Lpc (20:5) | Water [cytosol] + Adenosine Triphosphate [cytosol] + 1-Eicosapentenoylglycerophosphocholine (Delta 5, 8, 11, 14, 17), Sn1-Lpc (20:5) [cytosol] -> Proton [cytosol] + Adenosine Diphosphate [cytosol] + Orthophosphate [cytosol] + 1-Eicosapentenoylglycerophosphocholine (Delta 5, 8, 11, 14, 17), Sn1-Lpc (20:5) [extracellular space] | several | 3.6.3.44, 3.6.3.1 | G_5244__46__1 [ABCB4] or G_19__46__1 [ABCA1] or G_5205__46__1 [ATP8B1] or G_57198__46__1 [ATP8B2] or G_57194__46__1 [ATP10A] | 9070263, 11355874, 25947375
Transport of 1-Eicosapentenoylglycerophosphocholine (Delta 5, 8, 11, 14, 17), Sn1-Lpc (20:5), Vescicular | 1-Eicosapentenoylglycerophosphocholine (Delta 5, 8, 11, 14, 17), Sn1-Lpc (20:5) [extracellular space] -> 1-Eicosapentenoylglycerophosphocholine (Delta 5, 8, 11, 14, 17), Sn1-Lpc (20:5) [cytosol] | several | 3.6.3.44, 3.6.3.1 | - | 10856719
Transport of 1-Docosatetraenoylglycerophosphocholine (Delta 7, 10, 13, 16), Sn1-Lpc (22:4) | Water [cytosol] + Adenosine Triphosphate [cytosol] + 1-Docosatetraenoylglycerophosphocholine (Delta 7, 10, 13, 16), Sn1-Lpc (22:4) [cytosol] -> Proton [cytosol] + Adenosine Diphosphate [cytosol] + Orthophosphate [cytosol] + 1-Docosatetraenoylglycerophosphocholine (Delta 7, 10, 13, 16), Sn1-Lpc (22:4) [extracellular space] | several | 3.6.3.44, 3.6.3.1 | G_5244__46__1 [ABCB4] or G_19__46__1 [ABCA1] or G_5205__46__1 [ATP8B1] or G_57198__46__1 [ATP8B2] or G_57194__46__1 [ATP10A] | 9070263, 11355874, 25947375
Transport of 1-Docosatetraenoylglycerophosphocholine (Delta 7, 10, 13, 16), Sn1-Lpc (22:4), Vescicular | 1-Docosatetraenoylglycerophosphocholine (Delta 7, 10, 13, 16), Sn1-Lpc (22:4) [extracellular space] -> 1-Docosatetraenoylglycerophosphocholine (Delta 7, 10, 13, 16), Sn1-Lpc (22:4) [cytosol] | several | 3.6.3.44, 3.6.3.1 | - | 10856719
Transport of 1-Docosapentenoylglycerophosphocholine (Delta 7, 10, 13, 16, 19), Sn1-Lpc (22:5)-W3 | Water [cytosol] + Adenosine Triphosphate [cytosol] + 1-Docosapentenoylglycerophosphocholine (Delta 7, 10, 13, 16, 19), Sn1-Lpc (22:5)-W3 [cytosol] -> Proton [cytosol] + Adenosine Diphosphate [cytosol] + Orthophosphate [cytosol] + 1-Docosapentenoylglycerophosphocholine (Delta 7, 10, 13, 16, 19), Sn1-Lpc (22:5)-W3 [extracellular space] | several | 3.6.3.44, 3.6.3.1 | G_5244__46__1 [ABCB4] or G_19__46__1 [ABCA1] or G_5205__46__1 [ATP8B1] or G_57198__46__1 [ATP8B2] or G_57194__46__1 [ATP10A] | 9070263, 11355874, 25947375
Transport of 1-Docosapentenoylglycerophosphocholine (Delta 7, 10, 13, 16, 19), Sn1-Lpc (22:5)-W3, Vescicular | 1-Docosapentenoylglycerophosphocholine (Delta 7, 10, 13, 16, 19), Sn1-Lpc (22:5)-W3 [extracellular space] -> 1-Docosapentenoylglycerophosphocholine (Delta 7, 10, 13, 16, 19), Sn1-Lpc (22:5)-W3 [cytosol] | several | 3.6.3.44, 3.6.3.1 | - | 10856719
Transport of 1-Docosapentenoylglycerophosphocholine (Delta 4, 7, 10, 13, 16), Sn1-Lpc (22:5)-W6 | Water [cytosol] + Adenosine Triphosphate [cytosol] + 1-Docosapentenoylglycerophosphocholine (Delta 4, 7, 10, 13, 16), Sn1-Lpc (22:5)-W6 [cytosol] -> Proton [cytosol] + Adenosine Diphosphate [cytosol] + Orthophosphate [cytosol] + 1-Docosapentenoylglycerophosphocholine (Delta 4, 7, 10, 13, 16), Sn1-Lpc (22:5)-W6 [extracellular space] | several | 3.6.3.44, 3.6.3.1 | G_5244__46__1 [ABCB4] or G_19__46__1 [ABCA1] or G_5205__46__1 [ATP8B1] or G_57198__46__1 [ATP8B2] or G_57194__46__1 [ATP10A] | 9070263, 11355874, 25947375
Transport of 1-Docosapentenoylglycerophosphocholine (Delta 4, 7, 10, 13, 16), Sn1-Lpc (22:5)-W6, Vescicular | 1-Docosapentenoylglycerophosphocholine (Delta 4, 7, 10, 13, 16), Sn1-Lpc (22:5)-W6 [extracellular space] -> 1-Docosapentenoylglycerophosphocholine (Delta 4, 7, 10, 13, 16), Sn1-Lpc (22:5)-W6 [cytosol] | several | 3.6.3.44, 3.6.3.1 | - | 10856719
Transport of 1-Lignocericylglycerophosphocholine (24:0), Lysopc A C24 | Water [cytosol] + Adenosine Triphosphate [cytosol] + 1-Lignocericylglycerophosphocholine (24:0), Lysopc A C24 [cytosol] -> Proton [cytosol] + Adenosine Diphosphate [cytosol] + Orthophosphate [cytosol] + 1-Lignocericylglycerophosphocholine (24:0), Lysopc A C24 [extracellular space] | several | 3.6.3.44, 3.6.3.1 | G_5244__46__1 [ABCB4] or G_19__46__1 [ABCA1] or G_5205__46__1 [ATP8B1] or G_57198__46__1 [ATP8B2] or G_57194__46__1 [ATP10A] | 9070263, 11355874, 25947375
Transport of 1-Lignocericylglycerophosphocholine (24:0), Lysopc A C24, Vescicular | 1-Lignocericylglycerophosphocholine (24:0), Lysopc A C24 [extracellular space] -> 1-Lignocericylglycerophosphocholine (24:0), Lysopc A C24 [cytosol] | several | 3.6.3.44, 3.6.3.1 | - | 10856719
Transport of 1-Oleoylglycerophosphocholine (Delta 9) | Water [cytosol] + Adenosine Triphosphate [cytosol] + 1-Oleoylglycerophosphocholine (Delta 9) [cytosol] -> Proton [cytosol] + Adenosine Diphosphate [cytosol] + Orthophosphate [cytosol] + 1-Oleoylglycerophosphocholine (Delta 9) [extracellular space] | several | 3.6.3.44, 3.6.3.1 | G_5244__46__1 [ABCB4] or G_19__46__1 [ABCA1] or G_5205__46__1 [ATP8B1] or G_57198__46__1 [ATP8B2] or G_57194__46__1 [ATP10A] | 9070263, 11355874, 25947375
Transport of 1-Oleoylglycerophosphocholine (Delta 9), Vescicular | 1-Oleoylglycerophosphocholine (Delta 9) [extracellular space] -> 1-Oleoylglycerophosphocholine (Delta 9) [cytosol] | several | 3.6.3.44, 3.6.3.1 | - | 10856719
Transport of 1-Palmitoleoylglycerophosphocholine (Delta 9) | Water [cytosol] + Adenosine Triphosphate [cytosol] + 1-Palmitoleoylglycerophosphocholine (Delta 9) [cytosol] -> Proton [cytosol] + Adenosine Diphosphate [cytosol] + Orthophosphate [cytosol] + 1-Palmitoleoylglycerophosphocholine (Delta 9) [extracellular space] | several | 3.6.3.44, 3.6.3.1 | G_5244__46__1 [ABCB4] or G_19__46__1 [ABCA1] or G_5205__46__1 [ATP8B1] or G_57198__46__1 [ATP8B2] or G_57194__46__1 [ATP10A] | 9070263, 11355874, 25947375
Transport of 1-Palmitoleoylglycerophosphocholine (Delta 9), Vescicular | 1-Palmitoleoylglycerophosphocholine (Delta 9) [extracellular space] -> 1-Palmitoleoylglycerophosphocholine (Delta 9) [cytosol] | several | 3.6.3.44, 3.6.3.1 | - | 10856719
Transport of 1-Stearoylglycerophosphocholine | Water [cytosol] + Adenosine Triphosphate [cytosol] + 1-Stearoylglycerophosphocholine [cytosol] -> Proton [cytosol] + Adenosine Diphosphate [cytosol] + Orthophosphate [cytosol] + 1-Stearoylglycerophosphocholine [extracellular space] | several | 3.6.3.44, 3.6.3.1 | G_5244__46__1 [ABCB4] or G_19__46__1 [ABCA1] or G_5205__46__1 [ATP8B1] or G_57198__46__1 [ATP8B2] or G_57194__46__1 [ATP10A] | 9070263, 11355874, 25947375
Transport of 1-Stearoylglycerophosphocholine, Vescicular | 1-Stearoylglycerophosphocholine [extracellular space] -> 1-Stearoylglycerophosphocholine [cytosol] | several | 3.6.3.44, 3.6.3.1 | - | 10856719
Transport of 1-Didecanoylglycerophosphoethanolamine (C12:0 Pe) | Water [cytosol] + Adenosine Triphosphate [cytosol] + 1-Didecanoylglycerophosphoethanolamine (C12:0 Pe) [cytosol] -> Proton [cytosol] + Adenosine Diphosphate [cytosol] + Orthophosphate [cytosol] + 1-Didecanoylglycerophosphoethanolamine (C12:0 Pe) [extracellular space] | several | 3.6.3.1 | G_23250__46__1 [ATP11A] or G_286410__46__1 [ATP11C] | 25947375
Transport of 1-Didecanoylglycerophosphoethanolamine (C12:0 Pe), Vescicular | 1-Didecanoylglycerophosphoethanolamine (C12:0 Pe) [extracellular space] -> 1-Didecanoylglycerophosphoethanolamine (C12:0 Pe) [cytosol] | several | 3.6.3.44, 3.6.3.1 | - | 10856719
Transport of 1-Tridecanoylglycerophosphoethanolamine (C13:0 Pe) | Water [cytosol] + Adenosine Triphosphate [cytosol] + 1-Tridecanoylglycerophosphoethanolamine (C13:0 Pe) [cytosol] -> Proton [cytosol] + Adenosine Diphosphate [cytosol] + Orthophosphate [cytosol] + 1-Tridecanoylglycerophosphoethanolamine (C13:0 Pe) [extracellular space] | several | 3.6.3.1 | G_23250__46__1 [ATP11A] or G_286410__46__1 [ATP11C] | 25947375
Transport of 1-Tridecanoylglycerophosphoethanolamine (C13:0 Pe), Vescicular | 1-Tridecanoylglycerophosphoethanolamine (C13:0 Pe) [extracellular space] -> 1-Tridecanoylglycerophosphoethanolamine (C13:0 Pe) [cytosol] | several | 3.6.3.44, 3.6.3.1 | - | 10856719
Transport of 1-Myristoylglycerophosphoethanolamine (C14:0 Pe) | Water [cytosol] + Adenosine Triphosphate [cytosol] + 1-Myristoylglycerophosphoethanolamine (C14:0 Pe) [cytosol] -> Proton [cytosol] + Adenosine Diphosphate [cytosol] + Orthophosphate [cytosol] + 1-Myristoylglycerophosphoethanolamine (C14:0 Pe) [extracellular space] | several | 3.6.3.1 | G_23250__46__1 [ATP11A] or G_286410__46__1 [ATP11C] | 25947375
Transport of 1-Myristoylglycerophosphoethanolamine (C14:0 Pe), Vescicular | 1-Myristoylglycerophosphoethanolamine (C14:0 Pe) [extracellular space] -> 1-Myristoylglycerophosphoethanolamine (C14:0 Pe) [cytosol] | several | 3.6.3.44, 3.6.3.1 | - | 10856719
Transport of 1-Pentadecanoylglycerophosphoethanolamine (C15:0 Pe) | Water [cytosol] + Adenosine Triphosphate [cytosol] + 1-Pentadecanoylglycerophosphoethanolamine (C15:0 Pe) [cytosol] -> Proton [cytosol] + Adenosine Diphosphate [cytosol] + Orthophosphate [cytosol] + 1-Pentadecanoylglycerophosphoethanolamine (C15:0 Pe) [extracellular space] | several | 3.6.3.1 | G_23250__46__1 [ATP11A] or G_286410__46__1 [ATP11C] | 25947375
Transport of 1-Pentadecanoylglycerophosphoethanolamine (C15:0 Pe), Vescicular | 1-Pentadecanoylglycerophosphoethanolamine (C15:0 Pe) [extracellular space] -> 1-Pentadecanoylglycerophosphoethanolamine (C15:0 Pe) [cytosol] | several | 3.6.3.44, 3.6.3.1 | - | 10856719
Transport of 1-Hexadecenoylglycerophosphoethanolamine (C16:1 Pe, Delta 9) | Water [cytosol] + Adenosine Triphosphate [cytosol] + 1-Hexadecenoylglycerophosphoethanolamine (C16:1 Pe, Delta 9) [cytosol] -> Proton [cytosol] + Adenosine Diphosphate [cytosol] + Orthophosphate [cytosol] + 1-Hexadecenoylglycerophosphoethanolamine (C16:1 Pe, Delta 9) [extracellular space] | several | 3.6.3.1 | G_23250__46__1 [ATP11A] or G_286410__46__1 [ATP11C] | 25947375
Transport of 1-Hexadecenoylglycerophosphoethanolamine (C16:1 Pe, Delta 9), Vescicular | 1-Hexadecenoylglycerophosphoethanolamine (C16:1 Pe, Delta 9) [extracellular space] -> 1-Hexadecenoylglycerophosphoethanolamine (C16:1 Pe, Delta 9) [cytosol] | several | 3.6.3.44, 3.6.3.1 | - | 10856719
Transport of 1-Heptadecanoylglycerophosphoethanolamine (C17:0 Pe) | Water [cytosol] + Adenosine Triphosphate [cytosol] + 1-Heptadecanoylglycerophosphoethanolamine (C17:0 Pe) [cytosol] -> Proton [cytosol] + Adenosine Diphosphate [cytosol] + Orthophosphate [cytosol] + 1-Heptadecanoylglycerophosphoethanolamine (C17:0 Pe) [extracellular space] | several | 3.6.3.1 | G_23250__46__1 [ATP11A] or G_286410__46__1 [ATP11C] | 25947375
Transport of 1-Heptadecanoylglycerophosphoethanolamine (C17:0 Pe), Vescicular | 1-Heptadecanoylglycerophosphoethanolamine (C17:0 Pe) [extracellular space] -> 1-Heptadecanoylglycerophosphoethanolamine (C17:0 Pe) [cytosol] | several | 3.6.3.44, 3.6.3.1 | - | 10856719
1-Eicosatrienoylglycerophosphoethanolamine (Delta 11, 14, 17), Lpe (20:3) | Water [cytosol] + Adenosine Triphosphate [cytosol] + 1-Eicosatrienoylglycerophosphoethanolamine (Delta 11, 14, 17), Lpe (20:3) [cytosol] -> Proton [cytosol] + Adenosine Diphosphate [cytosol] + Orthophosphate [cytosol] + 1-Eicosatrienoylglycerophosphoethanolamine (Delta 11, 14, 17), Lpe (20:3) [extracellular space] | several | 3.6.3.1 | G_23250__46__1 [ATP11A] or G_286410__46__1 [ATP11C] | 25947375
1-Eicosatrienoylglycerophosphoethanolamine (Delta 11, 14, 17), Lpe (20:3), Vescicular | 1-Eicosatrienoylglycerophosphoethanolamine (Delta 11, 14, 17), Lpe (20:3) [extracellular space] -> 1-Eicosatrienoylglycerophosphoethanolamine (Delta 11, 14, 17), Lpe (20:3) [cytosol] | several | 3.6.3.44, 3.6.3.1 | - | 10856719
Transport of 1-Docosahexenoylglyceroethanolamine (Delta 4, 7, 10, 13, 16, 19), Lpe (22:6) | Water [cytosol] + Adenosine Triphosphate [cytosol] + 1-Docosahexenoylglyceroethanolamine (Delta 4, 7, 10, 13, 16, 19), Lpe (22:6) [cytosol] -> Proton [cytosol] + Adenosine Diphosphate [cytosol] + Orthophosphate [cytosol] + 1-Docosahexenoylglyceroethanolamine (Delta 4, 7, 10, 13, 16, 19), Lpe (22:6) [extracellular space] | several | 3.6.3.1 | G_23250__46__1 [ATP11A] or G_286410__46__1 [ATP11C] | 25947375
Transport of 1-Docosahexenoylglyceroethanolamine (Delta 4, 7, 10, 13, 16, 19), Lpe (22:6), Vescicular | 1-Docosahexenoylglyceroethanolamine (Delta 4, 7, 10, 13, 16, 19), Lpe (22:6) [extracellular space] -> 1-Docosahexenoylglyceroethanolamine (Delta 4, 7, 10, 13, 16, 19), Lpe (22:6) [cytosol] | several | 3.6.3.44, 3.6.3.1 | - | 10856719
Transport of 2-Linoleoylglycerophosphoethanolamine | Water [cytosol] + Adenosine Triphosphate [cytosol] + 2-Linoleoylglycerophosphoethanolamine [cytosol] -> Proton [cytosol] + Adenosine Diphosphate [cytosol] + Orthophosphate [cytosol] + 2-Linoleoylglycerophosphoethanolamine [extracellular space] | several | 3.6.3.1 | G_23250__46__1 [ATP11A] or G_286410__46__1 [ATP11C] | 25947375
Transport of 2-Linoleoylglycerophosphoethanolamine, Vescicular | 2-Linoleoylglycerophosphoethanolamine [extracellular space] -> 2-Linoleoylglycerophosphoethanolamine [cytosol] | several | 3.6.3.44, 3.6.3.1 | - | 10856719
Transport of 1-Arachidonoyl-Sn-Glycero-3-Phosphoethanolamine | Water [cytosol] + Adenosine Triphosphate [cytosol] + 1-Arachidonoyl-Sn-Glycero-3-Phosphoethanolamine [cytosol] -> Proton [cytosol] + Adenosine Diphosphate [cytosol] + Orthophosphate [cytosol] + 1-Arachidonoyl-Sn-Glycero-3-Phosphoethanolamine [extracellular space] | several | 3.6.3.1 | G_23250__46__1 [ATP11A] or G_286410__46__1 [ATP11C] | 25947375
Transport of 1-Arachidonoyl-Sn-Glycero-3-Phosphoethanolamine, Vescicular | 1-Arachidonoyl-Sn-Glycero-3-Phosphoethanolamine [extracellular space] -> 1-Arachidonoyl-Sn-Glycero-3-Phosphoethanolamine [cytosol] | several | 3.6.3.44, 3.6.3.1 | - | 10856719
Transport of 1-Dihomo-Linolenoylglycerophosphoethanolamine (20:3, Delta 8, 11, 14) | Water [cytosol] + Adenosine Triphosphate [cytosol] + 1-Dihomo-Linolenoylglycerophosphoethanolamine (20:3, Delta 8, 11, 14) [cytosol] -> Proton [cytosol] + Adenosine Diphosphate [cytosol] + Orthophosphate [cytosol] + 1-Dihomo-Linolenoylglycerophosphoethanolamine (20:3, Delta 8, 11, 14) [extracellular space] | several | 3.6.3.1 | G_23250__46__1 [ATP11A] or G_286410__46__1 [ATP11C] | 25947375
Transport of 1-Dihomo-Linolenoylglycerophosphoethanolamine (20:3, Delta 8, 11, 14), Vescicular | 1-Dihomo-Linolenoylglycerophosphoethanolamine (20:3, Delta 8, 11, 14) [extracellular space] -> 1-Dihomo-Linolenoylglycerophosphoethanolamine (20:3, Delta 8, 11, 14) [cytosol] | several | 3.6.3.44, 3.6.3.1 | - | 10856719
Transport of 1-Linoleoylglycerophosphoethanolamine (Delta 9, 12) | Water [cytosol] + Adenosine Triphosphate [cytosol] + 1-Linoleoylglycerophosphoethanolamine (Delta 9,12) [cytosol] -> Proton [cytosol] + Adenosine Diphosphate [cytosol] + Orthophosphate [cytosol] + 1-Linoleoylglycerophosphoethanolamine (Delta 9,12) [extracellular space] | several | 3.6.3.1 | G_23250__46__1 [ATP11A] or G_286410__46__1 [ATP11C] | 25947375
Transport of 1-Linoleoylglycerophosphoethanolamine (Delta 9, 12), Vescicular | 1-Linoleoylglycerophosphoethanolamine (Delta 9,12) [extracellular space] -> 1-Linoleoylglycerophosphoethanolamine (Delta 9,12) [cytosol] | several | 3.6.3.44, 3.6.3.1 | - | 10856719
Transport of 1-Palmitoylglycerophosphoethanolamine | Water [cytosol] + Adenosine Triphosphate [cytosol] + 1-Palmitoylglycerophosphoethanolamine [cytosol] -> Proton [cytosol] + Adenosine Diphosphate [cytosol] + Orthophosphate [cytosol] + 1-Palmitoylglycerophosphoethanolamine [extracellular space] | several | 3.6.3.1 | G_23250__46__1 [ATP11A] or G_286410__46__1 [ATP11C] | 25947375
Transport of 1-Palmitoylglycerophosphoethanolamine, Vescicular | 1-Palmitoylglycerophosphoethanolamine [extracellular space] -> 1-Palmitoylglycerophosphoethanolamine [cytosol] | several | 3.6.3.1 | - | 10856719
Transport of 1-Oleoylglycerophosphoethanolamine (Delta 9) | Water [cytosol] + Adenosine Triphosphate [cytosol] + 1-Oleoylglycerophosphoethanolamine (Delta 9) [cytosol] -> Proton [cytosol] + Adenosine Diphosphate [cytosol] + Orthophosphate [cytosol] + 1-Oleoylglycerophosphoethanolamine (Delta 9) [extracellular space] | several | 3.6.3.1 | G_23250__46__1 [ATP11A] or G_286410__46__1 [ATP11C] | 25947375
Transport of 1-Oleoylglycerophosphoethanolamine (Delta 9), Vescicular | 1-Oleoylglycerophosphoethanolamine (Delta 9) [extracellular space] -> 1-Oleoylglycerophosphoethanolamine (Delta 9) [cytosol] | several | 3.6.3.1 | - | 10856719
Transport of 1-Palmitoylglycerophosphocholine | Water [cytosol] + Adenosine Triphosphate [cytosol] + 1-Palmitoylglycerophosphocholine [cytosol] -> Proton [cytosol] + Adenosine Diphosphate [cytosol] + Orthophosphate [cytosol] + 1-Palmitoylglycerophosphocholine [extracellular space] | several | 3.6.3.44, 3.6.3.1 | G_5244__46__1 [ABCB4] or G_19__46__1 [ABCA1] or G_5205__46__1 [ATP8B1] or G_57198__46__1 [ATP8B2] or G_57194__46__1 [ATP10A] | 9070263, 11355874, 25947375
Transport of 1-Palmitoylglycerophosphocholine, Vescicular | 1-Palmitoylglycerophosphocholine [extracellular space] -> 1-Palmitoylglycerophosphocholine [cytosol] | several | 3.6.3.44, 3.6.3.1 | - | 10856719
Transport of 1-Stearoylglycerophosphoethanolamine | Water [cytosol] + Adenosine Triphosphate [cytosol] + 1-Stearoylglycerophosphoethanolamine [cytosol] -> Proton [cytosol] + Adenosine Diphosphate [cytosol] + Orthophosphate [cytosol] + 1-Stearoylglycerophosphoethanolamine [extracellular space] | several | 3.6.3.1 | G_23250__46__1 [ATP11A] or G_286410__46__1 [ATP11C] | 25947375
Transport of 1-Stearoylglycerophosphoethanolamine, Vescicular | 1-Stearoylglycerophosphoethanolamine [extracellular space] -> 1-Stearoylglycerophosphoethanolamine [cytosol] | several | 3.6.3.1 | - | 10856719
Facilitated Diffusion via Aquaporin into Extracellular Space | Methylammonium [cytosol] <-> Methylammonium [extracellular space] | several | 3.6.3.44 | G_343__46__1 [AQP8] | 15948717
Transport via Proton Antiport (Ammonium Transporter Rh Type C Or Type B) into Extracellular Space | Proton [cytosol] + Methylammonium [extracellular space] <-> Proton [extracellular space] + Methylammonium [cytosol] | several | - | G_57127__46__1 [RHBG] or G_51458__46__1 [RHCG] | -
Transport by Atb Binding Cassette Transporter ABCc2 into Extracellular Space | Water [cytosol] + Adenosine Triphosphate [cytosol] + Coproporphyrin I [cytosol] -> Proton [cytosol] + Adenosine Diphosphate [cytosol] + Orthophosphate [cytosol] + Coproporphyrin I [extracellular space] | several | 3.6.3.44 | G_1244__46__1 [ABCC2] | 19656454
Transport by OATP1B Carriers into Extracellular Space | Bicarbonate [cytosol] + Coproporphyrin I [extracellular space] -> Bicarbonate [extracellular space] + Coproporphyrin I [cytosol] | several | - | G_10599__46__1 [SLCO1B1] or G_28234__46__1 [SLCO1B3] | 26383540
Passive Diffusion into Extracellular Space | Coproporphyrin I [cytosol] -> Coproporphyrin I [extracellular space] | several | - | - | 5080415
Transport by OATP1B Carriers into Extracellular Space | Bicarbonate [cytosol] + Coproporphyrin Iii [extracellular space] -> Bicarbonate [extracellular space] + Coproporphyrin Iii [cytosol] | several | 3.6.3.44 | G_10599__46__1 [SLCO1B1] or G_28234__46__1 [SLCO1B3] or G_11309__46__1 [SLCO2B1] | 26383540
Transport by Atb Binding Cassette Transporter ABCc2 into Extracellular Space | Water [cytosol] + Adenosine Triphosphate [cytosol] + Coproporphyrin Iii [cytosol] -> Proton [cytosol] + Adenosine Diphosphate [cytosol] + Orthophosphate [cytosol] + Coproporphyrin Iii [extracellular space] | several | - | G_1244__46__1 [ABCC2] or G_10058__46__1 [ABCB6] | 19656454, 25573285
Passive Diffusion into Extracellular Space | Coproporphyrin Iii [cytosol] -> Coproporphyrin Iii [extracellular space] | several | - | - | 5080415
Uptake via Octn2 Transporter into Extracellular Space | Sodium [extracellular space] + Trans-Hexadec-2-Enoyl Carnitine [extracellular space] -> Sodium [cytosol] + Trans-Hexadec-2-Enoyl Carnitine [cytosol] | several | - | G_6584__46__1 [SLC22A5] or G_6510__46__1 [SLC1A5] | 9685390, 11306651
Passive Diffusion into Extracellular Space | Trans-Hexadec-2-Enoyl Carnitine [cytosol] <-> Trans-Hexadec-2-Enoyl Carnitine [extracellular space] | several | - | - | 26037250
HMR 9581 | Guanidine [cytosol] <-> Guanidine [extracellular space] | several | - | G_6581__46__1 [SLC22A3] or G_6580__46__1 [SLC22A1] | -
HMR 9582 | Proton [extracellular space] + Guanidine [extracellular space] -> Proton [cytosol] + Guanidine [cytosol] | several | - | G_55244__46__1 [SLC47A1] or G_146802__46__1 [SLC47A2] | -
HMR 9583 | Metformin [cytosol] <-> Metformin [extracellular space] | several | - | G_6582__46__1 [SLC22A2] or G_6580__46__1 [SLC22A1] | -
HMR 9584 | Proton [extracellular space] + Metformin [extracellular space] -> Proton [cytosol] + Metformin [cytosol] | several | - | G_55244__46__1 [SLC47A1] or G_146802__46__1 [SLC47A2] | -
HMR 9612 | Sodium [extracellular space] + Serotonin [extracellular space] -> Sodium [cytosol] + Serotonin [cytosol] | several | - | - | -
Boundary reactions, extracellular space, leaves the system: 5Alpha-Cholest-7-En-3Beta-Ol.